Bifidobacterium_animalis_subsp__lactis_DSM_10140_SEED_model (Waschina/gapseqEval): Anthocyanin biosynthesis
Organism: Bifidobacterium animalis
6 reactions and 1 gene.
The model file names no subsystems; reactions are grouped by the subsystem or pathway that their identifiers have in BiGG, VMH, KEGG or MetaCyc, so a group may be only a fragment of its pathway.

1. hydroxycinnamoyl CoA anthocyanidin 3 5 diglucoside 5 O glucoside 6 O hydroxycinnamoyltransferase (rxn07670_c0), EC 2.3.1.153
   4-Coumaroyl-CoA + Pelargonin ⇌ CoA + Pelargonidin 3-O-beta-D-glucoside 5-O-(6-coumaroyl-beta-D-glucoside)  (cytosol_0)
   Genes: fig|555970.3.peg.752

2. hydroxycinnamoyl CoA anthocyanidin 3 5 diglucoside 5 O glucoside 6 O hydroxycinnamoyltransferase (rxn07721_c0), EC 2.3.1.153
   Caffeoyl-CoA + Cyanin ⇌ CoA + Cyanidin 3-glucoside 5-caffeoylglucoside  (cytosol_0)
   Genes: fig|555970.3.peg.752

3. hydroxycinnamoyl CoA anthocyanidin 3 5 diglucoside 5 O glucoside 6 O hydroxycinnamoyltransferase (rxn07734_c0), EC 2.3.1.153
   Caffeoyl-CoA + Delphin ⇌ CoA + Delphinidin 3-glucoside 5-caffoyl-glucoside  (cytosol_0)
   Genes: fig|555970.3.peg.752

4. hydroxycinnamoyl CoA anthocyanidin 3 5 diglucoside 5 O glucoside 6 O hydroxycinnamoyltransferase (rxn07673_c0), EC 2.3.1.153
   4-Coumaroyl-CoA + Delphin ⇌ CoA + Delphinidin 3-O-beta-D-glucoside 5-O-(6-coumaroyl-beta-D-glucoside)  (cytosol_0)
   Genes: fig|555970.3.peg.752

5. hydroxycinnamoyl CoA anthocyanidin 3 5 diglucoside 5 O glucoside 6 O hydroxycinnamoyltransferase (rxn07720_c0), EC 2.3.1.153
   Caffeoyl-CoA + Pelargonin ⇌ CoA + Pelargonidin 3-glucoside 5-caffeoylglucoside  (cytosol_0)
   Genes: fig|555970.3.peg.752

6. hydroxycinnamoyl CoA anthocyanidin 3 5 diglucoside 5 O glucoside 6 O hydroxycinnamoyltransferase (rxn07672_c0), EC 2.3.1.153
   4-Coumaroyl-CoA + Cyanin ⇌ CoA + Cyanidin 3-O-beta-D-glucoside 5-O-(6-coumaroyl-beta-D-glucoside)  (cytosol_0)
   Genes: fig|555970.3.peg.752